A KEGG organism pathway
Organism: Bifidobacterium dentium JCM 1195 = DSM 20436 (Prokaryotes > Bacteria > Actinomycetota > Bifidobacterium) (part 4 of 5)
Genes are placed on KEGG's reference pathway by orthology. The organism may not use every step.

Further reactions
  3-Oxostearoyl-[acp] <=> (3R)-3-Hydroxyoctadecanoyl-[acyl-carrier protein]. 3-Oxostearoyl-[acp] + NADPH + H+ <=> (3R)-3-Hydroxyoctadecanoyl-[acyl-carrier protein] + NADP+ (R07763, EC 2.3.1.-). Catalysed by fatty acid synthase, bacteria type: BBDE_0344.
  (3R)-3-Hydroxyoctadecanoyl-[acyl-carrier protein] <=> (2E)-Octadecenoyl-[acp]. (3R)-3-Hydroxyoctadecanoyl-[acyl-carrier protein] <=> (2E)-Octadecenoyl-[acp] + H2O (R07764, EC 2.3.1.-). Catalysed by fatty acid synthase, bacteria type: BBDE_0344.
  (2E)-Octadecenoyl-[acp] <=> Octadecanoyl-[acyl-carrier protein]. (2E)-Octadecenoyl-[acp] + NADH + H+ <=> Octadecanoyl-[acyl-carrier protein] + NAD+ (R07765, EC 2.3.1.-). Catalysed by fatty acid synthase, bacteria type: BBDE_0344.
  Octanoic acid <=> [Lipoyl-carrier protein E2]-N6-octanoyl-L-lysine. ATP + Octanoic acid + Lipoyl-carrier protein E2 <=> [Lipoyl-carrier protein E2]-N6-octanoyl-L-lysine + AMP + Diphosphate (R12429, EC 6.3.1.20). Catalysed by lipoate---protein ligase: BBDE_1706.
  Retinol <=> Retinal. Retinol + NAD+ <=> Retinal + NADH + H+ (R02124, EC 1.1.1.1). Catalysed by alcohol dehydrogenase, propanol-preferring: BBDE_1293.
  CoA <=> Acyl-carrier protein. CoA + Apo-[acyl-carrier protein] <=> Adenosine 3',5'-bisphosphate + Acyl-carrier protein (R01625, EC 2.7.8.7). Catalysed by holo-[acyl-carrier protein] synthase: BBDE_0345.
  Hexadecanoyl-[acp] <=> Palmitoyl-CoA. Hexadecanoyl-[acp] + CoA <=> Palmitoyl-CoA + Acyl-carrier protein (R10700, EC 2.3.1.-). Catalysed by fatty acid synthase, bacteria type: BBDE_0344.
  3-Oxopropanoate <=> beta-Alanine. beta-Alanine + 2-Oxoglutarate <=> 3-Oxopropanoate + L-Glutamate (R00908, EC 2.6.1.19). Catalysed by 4-aminobutyrate aminotransferase / (S)-3-amino-2-methylpropionate transaminase / 5-aminovalerate transaminase: BBDE_2012.
  Propanoyl-CoA <=> Propanoyl phosphate. Propanoyl-CoA + Orthophosphate <=> Propanoyl phosphate + CoA (R00921, EC 2.3.1.8). Catalysed by phosphate acetyltransferase: BBDE_0964.
  Fumarate <=> L-Aspartate. L-Aspartate <=> Fumarate + Ammonia (R00490, EC 4.3.1.1). Catalysed by aspartate ammonia-lyase: BBDE_0295.
  L-Glutamate <=> L-Glutamine. L-Glutamine + H2O <=> L-Glutamate + Ammonia (R00256, EC 6.3.5.5). Catalysed by carbamoyl-phosphate synthase large subunit: BBDE_0707; carbamoyl-phosphate synthase small subunit: BBDE_0706.
  L-Glutamate <=> D-Glutamate (R00260, EC 5.1.1.3). Catalysed by glutamate racemase: BBDE_1548.
  2-Oxoglutarate <=> L-Glutamate. 2 L-Glutamate + NADP+ <=> L-Glutamine + 2-Oxoglutarate + NADPH + H+ (R00114, EC 1.4.1.13). Catalysed by glutamate synthase (NADPH) large chain: BBDE_1032; glutamate synthase (NADPH) small chain: BBDE_1033.
  (4R)-4-Hydroxy-2-oxoglutarate <=> L-erythro-4-Hydroxyglutamate. L-erythro-4-Hydroxyglutamate + 2-Oxoglutarate <=> (4R)-4-Hydroxy-2-oxoglutarate + L-Glutamate (R05052, EC 2.6.1.1). Catalysed by aspartate aminotransferase: BBDE_0333; aspartate aminotransferase: BBDE_0281.
  Pyridoxine <=> Pyridoxine phosphate. ATP + Pyridoxine <=> ADP + Pyridoxine phosphate (R01909, EC 2.7.1.35). Catalysed by pyridoxine kinase: BBDE_0773.
  Glycine <=> L-Threonine. L-Threonine <=> Glycine + Acetaldehyde (R00751, EC 4.1.2.48). Catalysed by threonine aldolase: BBDE_0698.
  L-Aspartate <=> D-Aspartate (R00491, EC 5.1.1.13). Catalysed by aspartate racemase: BBDE_1448.
  Pyruvate <=> Acetyl-CoA. Pyruvate + CoA + NAD+ <=> Acetyl-CoA + CO2 + NADH + H+ (R00209, EC 1.2.1.104). Catalysed by dihydrolipoyl dehydrogenase: BBDE_1246.
  Pyruvate <=> Acetyl-CoA. Acetyl-CoA + Formate <=> CoA + Pyruvate (R00212, EC 2.3.1.54). Catalysed by formate C-acetyltransferase: BBDE_1313.
  Pyruvate <=> (S)-Lactate. (S)-Lactate + NAD+ <=> Pyruvate + NADH + H+ (R00703, EC 1.1.1.27). Catalysed by L-lactate dehydrogenase: BBDE_1479.
  Pyruvate <=> L-Cysteine. L-Cysteine + H2O <=> Hydrogen sulfide + Pyruvate + Ammonia (R00782, EC 4.4.1.13). Catalysed by cysteine-S-conjugate beta-lyase: BBDE_0667; cysteine-S-conjugate beta-lyase: BBDE_0046.
  L-Cystine <=> Thiocysteine. L-Cystine + H2O <=> Pyruvate + Ammonia + Thiocysteine (R02408, EC 4.4.1.13). Catalysed by cysteine-S-conjugate beta-lyase: BBDE_0667; cysteine-S-conjugate beta-lyase: BBDE_0046.
  L-Cysteate <=> 3-Sulfopyruvate. L-Cysteate + 2-Oxoglutarate <=> 3-Sulfopyruvate + L-Glutamate (R02433, EC 2.6.1.1). Catalysed by aspartate aminotransferase: BBDE_0333; aspartate aminotransferase: BBDE_0281.
  D-Alanine <=> D-Alanyl-D-alanine. ATP + 2 D-Alanine <=> ADP + Orthophosphate + D-Alanyl-D-alanine (R01150, EC 6.3.2.4). Catalysed by D-alanine-D-alanine ligase: BBDE_0270.
  3-Sulfinylpyruvate <=> 3-Sulfino-L-alanine. 3-Sulfino-L-alanine + 2-Oxoglutarate <=> 3-Sulfinylpyruvate + L-Glutamate (R02619, EC 2.6.1.1). Catalysed by aspartate aminotransferase: BBDE_0333; aspartate aminotransferase: BBDE_0281.
  3-Sulfino-L-alanine <=> Hypotaurine. 3-Sulfino-L-alanine <=> Hypotaurine + CO2 (R02466, EC 4.1.1.15). Catalysed by glutamate decarboxylase: BBDE_1657.
  Taurine <=> L-Cysteate. L-Cysteate <=> Taurine + CO2 (R01682, EC 4.1.1.15). Catalysed by glutamate decarboxylase: BBDE_1657.
  Mercaptopyruvate <=> L-Cysteine. L-Cysteine + 2-Oxoglutarate <=> Mercaptopyruvate + Glutamate (R00896, EC 2.6.1.1). Catalysed by aspartate aminotransferase: BBDE_0333; aspartate aminotransferase: BBDE_0281.
  Phosphoenolpyruvate <=> Pyruvate. Nucleoside triphosphate + Pyruvate <=> NDP + Phosphoenolpyruvate (R02320, EC 2.7.1.40). Catalysed by pyruvate kinase: BBDE_0864.
  2-Oxoglutarate <=> Succinyl-CoA. 2-Oxoglutarate + CoA + NAD+ <=> Succinyl-CoA + CO2 + NADH + H+ (R08549, EC 1.2.1.105). Catalysed by dihydrolipoyl dehydrogenase: BBDE_1246.
  D-Glutamate <=> 5-Oxo-D-proline. D-Glutamate <=> 5-Oxo-D-proline + H2O (R01583, EC 4.2.1.48). Catalysed by D-glutamate cyclase: BBDE_0098.
  (S)-Malate <=> (S)-Lactate. (S)-Malate <=> (S)-Lactate + CO2 (R11074, EC 4.1.1.101). Catalysed by malolactic enzyme: BBDE_1071.
  4-Hydroxybutanoic acid <=> Succinate semialdehyde. 4-Hydroxybutanoic acid + NAD+ <=> Succinate semialdehyde + NADH + H+ (R01644, EC 1.1.1.61). Catalysed by 4-hydroxybutyrate dehydrogenase: BBDE_2011.
  (S)-Methylmalonate semialdehyde <=> L-3-Aminoisobutanoate. L-3-Aminoisobutanoate + 2-Oxoglutarate <=> (S)-Methylmalonate semialdehyde + L-Glutamate (R04188, EC 2.6.1.22). Catalysed by 4-aminobutyrate aminotransferase / (S)-3-amino-2-methylpropionate transaminase / 5-aminovalerate transaminase: BBDE_2012.
  2-Phenylacetamide <=> Phenylacetic acid. 2-Phenylacetamide + H2O <=> Phenylacetic acid + Ammonia (R02540, EC 3.5.1.4). Catalysed by amidase: BBDE_2109.
  Mandelonitrile <=> Prunasin. Prunasin + H2O <=> Mandelonitrile + D-Glucose (R02558, EC 3.2.1.21). Catalysed by beta-glucosidase: BBDE_0196, BBDE_0208, BBDE_0487, BBDE_1572, BBDE_1586, BBDE_1590, BBDE_2020, BBDE_2081, BBDE_2119, BBDE_2120, BBDE_2122; beta-glucosidase: BBDE_0114, BBDE_0908.
  Prunasin <=> Amygdalin. Prunasin + D-Glucose <=> Amygdalin + H2O (R02985, EC 3.2.1.21). Catalysed by beta-glucosidase: BBDE_0196, BBDE_0208, BBDE_0487, BBDE_1572, BBDE_1586, BBDE_1590, BBDE_2020, BBDE_2081, BBDE_2119, BBDE_2120, BBDE_2122; beta-glucosidase: BBDE_0114, BBDE_0908.
  Isoquercitrin <=> Rutin. Rutin + H2O <=> Isoquercitrin + beta-L-Rhamnose (R13063, EC 3.2.1.40). Catalysed by alpha-L-rhamnosidase: BBDE_0149.
  Quercetin <=> Isoquercitrin. Isoquercitrin + H2O <=> Quercetin + beta-D-Glucose (R13065, EC 3.2.1.21). Catalysed by beta-glucosidase: BBDE_0196, BBDE_0208, BBDE_0487, BBDE_1572, BBDE_1586, BBDE_1590, BBDE_2020, BBDE_2081, BBDE_2119, BBDE_2120, BBDE_2122; beta-glucosidase: BBDE_0114, BBDE_0908.
  Itaconate <=> Itaconyl-CoA. ATP + Itaconate + CoA <=> ADP + Orthophosphate + Itaconyl-CoA (R02404, EC 6.2.1.5). Catalysed by succinyl-CoA synthetase alpha subunit: BBDE_1117; succinyl-CoA synthetase beta subunit: BBDE_1118.
  GTP <=> Guanosine 3'-diphosphate 5'-triphosphate. ATP + GTP <=> AMP + Guanosine 3'-diphosphate 5'-triphosphate (R00429, EC 2.7.6.5). Catalysed by GTP diphosphokinase / guanosine-3',5'-bis(diphosphate) 3'-diphosphatase: BBDE_1332; GTP pyrophosphokinase: BBDE_1364.
  Guanosine 3'-diphosphate 5'-triphosphate <=> Guanosine 3',5'-bis(diphosphate). Guanosine 3'-diphosphate 5'-triphosphate + H2O <=> Guanosine 3',5'-bis(diphosphate) + Orthophosphate (R03409, EC 3.6.1.11, 3.6.1.40). Catalysed by exopolyphosphatase / guanosine-5'-triphosphate,3'-diphosphate pyrophosphatase: BBDE_0834, BBDE_1622.
  Guanosine 3',5'-bis(diphosphate) <=> GDP. Guanosine 3',5'-bis(diphosphate) + H2O <=> GDP + Diphosphate (R00336, EC 3.1.7.2). Catalysed by GTP diphosphokinase / guanosine-3',5'-bis(diphosphate) 3'-diphosphatase: BBDE_1332.
  GDP <=> GTP. GTP + Pyruvate <=> GDP + Phosphoenolpyruvate (R00430, EC 2.7.1.40). Catalysed by pyruvate kinase: BBDE_0864.
  GTP <=> 3',5'-Cyclic GMP. GTP <=> 3',5'-Cyclic GMP + Diphosphate (R00434, EC 4.6.1.1). Catalysed by adenylate cyclase: BBDE_1825.
  Guanine <=> GMP. GMP + Diphosphate <=> Guanine + 5-Phospho-alpha-D-ribose 1-diphosphate (R01229, EC 2.4.2.22, 2.4.2.8). Catalysed by hypoxanthine phosphoribosyltransferase: BBDE_0522; xanthine phosphoribosyltransferase: BBDE_0968.
  Xanthine <=> Xanthosine 5'-phosphate. Xanthosine 5'-phosphate + Diphosphate <=> Xanthine + 5-Phospho-alpha-D-ribose 1-diphosphate (R02142, EC 2.4.2.22, 2.4.2.8). Catalysed by hypoxanthine phosphoribosyltransferase: BBDE_0522; xanthine phosphoribosyltransferase: BBDE_0968.
  Xanthosine 5'-phosphate <=> Xanthosine. Xanthosine 5'-phosphate + H2O <=> Xanthosine + Orthophosphate (R02719, EC 3.1.3.5). Catalysed by 5'-nucleotidase: BBDE_1187, BBDE_1648.
  dGTP <=> dGMP. dGTP + H2O <=> dGMP + Diphosphate (R01855, EC 3.6.1.-). Catalysed by XTP/dITP diphosphohydrolase: BBDE_0317.
  dGTP <=> Deoxyguanosine. dGTP + H2O <=> Deoxyguanosine + Triphosphate (R01856, EC 3.1.5.1). Catalysed by dGTPase: BBDE_0649.
  Deoxyguanosine <=> dGMP. dGMP + H2O <=> Deoxyguanosine + Orthophosphate (R01968, EC 3.1.3.5). Catalysed by 5'-nucleotidase: BBDE_1187, BBDE_1648.
  GTP <=> dGTP. GTP + Formate <=> dGTP + CO2 + H2O (R11633, EC 1.1.98.6). Catalysed by ribonucleoside-triphosphate reductase (formate): BBDE_1606.
  Dihydrofolate <=> Folate. Dihydrofolate + NAD+ <=> Folate + NADH + H+ (R02235, EC 1.5.1.3). Catalysed by dihydrofolate reductase: BBDE_0504.
  Folate <=> Tetrahydrofolate. Tetrahydrofolate + 2 NAD+ <=> Folate + 2 NADH + 2 H+ (R00937, EC 1.5.1.3). Catalysed by dihydrofolate reductase: BBDE_0504.
  Folinic acid <=> 5,10-Methenyltetrahydrofolate. ATP + Folinic acid + H+ <=> ADP + Orthophosphate + 5,10-Methenyltetrahydrofolate (R02301, EC 6.3.3.2). Catalysed by 5-formyltetrahydrofolate cyclo-ligase: BBDE_0384.
  Tetrahydrofolate <=> 10-Formyltetrahydrofolate. L-Methionyl-tRNA + 10-Formyltetrahydrofolate <=> Tetrahydrofolate + N-Formylmethionyl-tRNA (R03940, EC 2.1.2.9). Catalysed by methionyl-tRNA formyltransferase: BBDE_0717.
  Folate <=> Tetrahydrofolate. Tetrahydrofolate + 2 NADP+ <=> Folate + 2 NADPH + 2 H+ (R00940, EC 1.5.1.3). Catalysed by dihydrofolate reductase: BBDE_0504.
  Dihydrofolate <=> Folate. Dihydrofolate + NADP+ <=> Folate + NADPH + H+ (R02236, EC 1.5.1.3). Catalysed by dihydrofolate reductase: BBDE_0504.
  L-Methionine <=> Methanethiol. O-Acetyl-L-homoserine + Methanethiol <=> L-Methionine + Acetate (R00651, EC 2.5.1.49). Catalysed by O-acetylhomoserine (thiol)-lyase: BBDE_0534, BBDE_0775.
  Adenosine <=> Adenine. Adenosine + Orthophosphate <=> Adenine + alpha-D-Ribose 1-phosphate (R01561, EC 2.4.2.1). Catalysed by purine-nucleoside/S-methyl-5'-thioadenosine phosphorylase / adenosine deaminase: BBDE_0358.
  AMP <=> Adenine. AMP + Diphosphate <=> Adenine + 5-Phospho-alpha-D-ribose 1-diphosphate (R00190, EC 2.4.2.7). Catalysed by adenine phosphoribosyltransferase: BBDE_1119.
  ATP <=> 3',5'-Cyclic AMP. ATP <=> 3',5'-Cyclic AMP + Diphosphate (R00089, EC 4.6.1.1). Catalysed by adenylate cyclase: BBDE_1825.
  dATP <=> dADP. dATP + Pyruvate <=> dADP + Phosphoenolpyruvate (R01138, EC 2.7.1.40). Catalysed by pyruvate kinase: BBDE_0864.
  dADP <=> dAMP. ATP + dAMP <=> ADP + dADP (R01547, EC 2.7.4.3). Catalysed by adenylate kinase: BBDE_0431.
  dAMP <=> Deoxyadenosine. dAMP + H2O <=> Deoxyadenosine + Orthophosphate (R02088, EC 3.1.3.5). Catalysed by 5'-nucleotidase: BBDE_1187, BBDE_1648.
  ATP <=> dATP. ATP + Formate <=> dATP + CO2 + H2O (R11634, EC 1.1.98.6). Catalysed by ribonucleoside-triphosphate reductase (formate): BBDE_1606.
  1-(5'-Phosphoribosyl)-5-amino-4-imidazolecarboxamide <=> 5-Amino-4-imidazolecarboxyamide. 1-(5'-Phosphoribosyl)-5-amino-4-imidazolecarboxamide + Diphosphate <=> 5-Amino-4-imidazolecarboxyamide + 5-Phospho-alpha-D-ribose 1-diphosphate (R04378, EC 2.4.2.7). Catalysed by adenine phosphoribosyltransferase: BBDE_1119.
  Hypoxanthine <=> Adenine. Adenine + H2O <=> Hypoxanthine + Ammonia (R01244, EC 3.5.4.2). Catalysed by adenine deaminase: BBDE_1296.
  IMP <=> Hypoxanthine. IMP + Diphosphate <=> Hypoxanthine + 5-Phospho-alpha-D-ribose 1-diphosphate (R01132, EC 2.4.2.8). Catalysed by hypoxanthine phosphoribosyltransferase: BBDE_0522.
  Dimethylallyl diphosphate <=> tRNA containing 6-isopentenyladenosine. Dimethylallyl diphosphate + tRNA adenine <=> Diphosphate + tRNA containing 6-isopentenyladenosine (R01122, EC 2.5.1.75). Catalysed by tRNA dimethylallyltransferase: BBDE_1362.
  3-Methyl-2-oxobutanoic acid <=> L-Valine. L-Valine + Pyruvate <=> 3-Methyl-2-oxobutanoic acid + L-Alanine (R01215, EC 2.6.1.66). Catalysed by alanine-synthesizing transaminase: BBDE_1092.
  2-Oxobutanoate <=> Propanoyl-CoA. 2-Oxobutanoate + CoA <=> Propanoyl-CoA + Formate (R06987, EC 2.3.1.54). Catalysed by formate C-acetyltransferase: BBDE_1313.
  alpha-D-Glucose <=> D-Fructose (R00878, EC 5.3.1.5). Catalysed by xylose isomerase: BBDE_0535.
  D-Fructose <=> D-Fructose 6-phosphate. ATP + D-Fructose <=> ADP + D-Fructose 6-phosphate (R00760, EC 2.7.1.4). Catalysed by fructokinase: BBDE_1457.
  D-Fructose 1-phosphate <=> Glycerone phosphate. D-Fructose 1-phosphate <=> Glycerone phosphate + D-Glyceraldehyde (R02568, EC 4.1.2.13). Catalysed by fructose-bisphosphate aldolase, class II: BBDE_0080.
  alpha-D-Glucose <=> beta-D-Glucose (R01602, EC 5.1.3.3). Catalysed by aldose 1-epimerase: BBDE_1442.
  beta-D-Glucose <=> beta-D-Glucose 6-phosphate. Polyphosphate + beta-D-Glucose <=> Polyphosphate + beta-D-Glucose 6-phosphate (R02187, EC 2.7.1.63). Catalysed by polyphosphate glucokinase: BBDE_1274.
  alpha-D-Glucose <=> Dextrin. Dextrin + H2O <=> D-Glucose + Dextrin (R01791, EC 3.2.1.10). Catalysed by oligo-1,6-glucosidase: BBDE_2088.
  CTP <=> CMP. CTP + H2O <=> CMP + Diphosphate (R00515, EC 3.6.1.-). Catalysed by nucleoside triphosphate pyrophosphatase: BBDE_1817.
  CMP <=> Cytidine. CMP + H2O <=> Cytidine + Orthophosphate (R00511, EC 3.1.3.5). Catalysed by 5'-nucleotidase: BBDE_1187, BBDE_1648.
  Uridine <=> Uracil. Uridine + H2O <=> Uracil + D-Ribose (R01080, EC 3.2.2.8). Catalysed by ribosylpyrimidine nucleosidase: BBDE_1812.
  Cytidine <=> Cytosine. Cytidine + H2O <=> Cytosine + D-Ribose (R02137, EC 3.2.2.8). Catalysed by ribosylpyrimidine nucleosidase: BBDE_1812.
  dCTP <=> dUTP. dCTP + H2O <=> dUTP + Ammonia (R02325, EC 3.5.4.13). Catalysed by dCTP deaminase: BBDE_2099.
  dUDP <=> dUMP. ATP + dUMP <=> ADP + dUDP (R02098, EC 2.7.4.9). Catalysed by dTMP kinase: BBDE_0238.
  dUTP <=> UTP. UTP + Formate <=> dUTP + CO2 + H2O (R11635, EC 1.1.98.6). Catalysed by ribonucleoside-triphosphate reductase (formate): BBDE_1606.
  CTP <=> dCTP. CTP + Formate <=> dCTP + CO2 + H2O (R11636, EC 1.1.98.6). Catalysed by ribonucleoside-triphosphate reductase (formate): BBDE_1606.
  L-Serine <=> Dehydroalanine. L-Serine <=> Dehydroalanine + H2O (R00590, EC 4.3.1.17). Catalysed by L-serine dehydratase: BBDE_0836.
  L-Serine <=> L-Cysteine. L-Serine + Hydrogen sulfide <=> L-Cysteine + H2O (R00891, EC 4.2.1.22). Catalysed by cystathionine beta-synthase: BBDE_0641.
  L-Serine <=> 5,10-Methylenetetrahydromethanopterin. L-Serine + 5,6,7,8-Tetrahydromethanopterin <=> 5,10-Methylenetetrahydromethanopterin + Glycine + H2O (R09099, EC 2.1.2.1). Catalysed by glycine hydroxymethyltransferase: BBDE_1205.
  Hydroxyproline <=> L-1-Pyrroline-3-hydroxy-5-carboxylate. Hydroxyproline + NAD+ <=> L-1-Pyrroline-3-hydroxy-5-carboxylate + NADH + H+ (R03291, EC 1.5.1.2). Catalysed by pyrroline-5-carboxylate reductase: BBDE_0785.
  Hydroxyproline <=> L-1-Pyrroline-3-hydroxy-5-carboxylate. Hydroxyproline + NADP+ <=> L-1-Pyrroline-3-hydroxy-5-carboxylate + NADPH + H+ (R03293, EC 1.5.1.2). Catalysed by pyrroline-5-carboxylate reductase: BBDE_0785.
  alpha-D-Ribose 1-phosphate <=> D-Ribose 5-phosphate (R01057, EC 5.4.2.2). Catalysed by phosphoglucomutase: BBDE_0459.
  UMP <=> UTP. UTP + H2O <=> UMP + Diphosphate (R00662, EC 3.6.1.-). Catalysed by nucleoside triphosphate pyrophosphatase: BBDE_1817.
  UMP <=> Uridine. UMP + H2O <=> Uridine + Orthophosphate (R00963, EC 3.1.3.5). Catalysed by 5'-nucleotidase: BBDE_1187, BBDE_1648.
  UMP <=> Uracil. UMP + Diphosphate <=> Uracil + 5-Phospho-alpha-D-ribose 1-diphosphate (R00966, EC 2.4.2.9). Catalysed by uracil phosphoribosyltransferase: BBDE_0190.
  Thiamin diphosphate <=> Thiamin triphosphate. Thiamin diphosphate + ADP <=> Thiamin triphosphate + AMP (R11319, EC 2.7.4.3). Catalysed by adenylate kinase: BBDE_0431.
  Inositol 1-phosphate <=> myo-Inositol. Inositol 1-phosphate + H2O <=> myo-Inositol + Orthophosphate (R01185, EC 3.1.3.25). Catalysed by myo-inositol-1(or 4)-monophosphatase: BBDE_0721.
  1-Phosphatidyl-D-myo-inositol <=> Phosphatidyl-myo-inositol monomannoside. GDP-D-mannose + 1-Phosphatidyl-D-myo-inositol <=> GDP + Phosphatidyl-myo-inositol monomannoside (R12038, EC 2.4.1.345). Catalysed by phosphatidyl-myo-inositol alpha-mannosyltransferase: BBDE_1125.
  Phosphatidyl-myo-inositol monomannoside <=> Triacylated phosphatidyl-myo-inositol monomannoside. Acyl-CoA + Phosphatidyl-myo-inositol monomannoside <=> CoA + Triacylated phosphatidyl-myo-inositol monomannoside (R12039, EC 2.3.1.265). Catalysed by phosphatidylinositol dimannoside acyltransferase: BBDE_1126.
  Phosphatidyl-myo-inositol dimannoside <=> Triacylated phosphatidyl-myo-inositol dimannoside. Acyl-CoA + Phosphatidyl-myo-inositol dimannoside <=> CoA + Triacylated phosphatidyl-myo-inositol dimannoside (R12042, EC 2.3.1.265). Catalysed by phosphatidylinositol dimannoside acyltransferase: BBDE_1126.
  Menaquinone <=> Menaquinol. Menaquinone + H+ + NADH <=> Menaquinol + NAD+ (R02964, EC 1.6.5.2). Catalysed by NAD(P)H dehydrogenase (quinone): BBDE_1610.
  meso-2,6-Diaminoheptanedioate <=> UDP-N-acetylmuramoyl-L-alanyl-gamma-D-glutamyl-meso-2,6-diaminopimelate. ATP + UDP-N-acetylmuramoyl-L-alanyl-D-glutamate + meso-2,6-Diaminoheptanedioate <=> ADP + Orthophosphate + UDP-N-acetylmuramoyl-L-alanyl-gamma-D-glutamyl-meso-2,6-diaminopimelate (R02788, EC 6.3.2.13). Catalysed by UDP-N-acetylmuramoyl-L-alanyl-D-glutamate--2,6-diaminopimelate ligase: BBDE_1445, BBDE_1446.
  UDP-N-acetylmuramoyl-L-alanyl-gamma-D-glutamyl-meso-2,6-diaminopimelate <=> UDP-N-acetylmuramoyl-L-alanyl-D-glutamyl-6-carboxy-L-lysyl-D-alanyl-D-alanine. ATP + UDP-N-acetylmuramoyl-L-alanyl-gamma-D-glutamyl-meso-2,6-diaminopimelate + D-Alanyl-D-alanine <=> ADP + Orthophosphate + UDP-N-acetylmuramoyl-L-alanyl-D-glutamyl-6-carboxy-L-lysyl-D-alanyl-D-alanine (R04617, EC 6.3.2.10). Catalysed by UDP-N-acetylmuramoyl-tripeptide--D-alanyl-D-alanine ligase: BBDE_1467.
  UDP-N-acetylmuramoyl-L-alanyl-D-glutamyl-6-carboxy-L-lysyl-D-alanyl-D-alanine <=> Undecaprenyl-diphospho-N-acetylmuramoyl-L-alanyl-D-glutamyl-meso-2,6-diaminopimeloyl-D-alanyl-D-alanine. UDP-N-acetylmuramoyl-L-alanyl-D-glutamyl-6-carboxy-L-lysyl-D-alanyl-D-alanine + di-trans,poly-cis-Undecaprenyl phosphate <=> UMP + Undecaprenyl-diphospho-N-acetylmuramoyl-L-alanyl-D-glutamyl-meso-2,6-diaminopimeloyl-D-alanyl-D-alanine (R05630, EC 2.7.8.13). Catalysed by phospho-N-acetylmuramoyl-pentapeptide-transferase: BBDE_1466.
  Undecaprenyl-diphospho-N-acetylmuramoyl-L-alanyl-D-glutamyl-meso-2,6-diaminopimeloyl-D-alanyl-D-alanine <=> Undecaprenyl-diphospho-N-acetylmuramoyl-(N-acetylglucosamine)-L-alanyl-D-glutamyl-meso-2,6-diaminopimeloyl-D-alanyl-D-alanine. Undecaprenyl-diphospho-N-acetylmuramoyl-L-alanyl-D-glutamyl-meso-2,6-diaminopimeloyl-D-alanyl-D-alanine + UDP-N-acetyl-alpha-D-glucosamine <=> Undecaprenyl-diphospho-N-acetylmuramoyl-(N-acetylglucosamine)-L-alanyl-D-glutamyl-meso-2,6-diaminopimeloyl-D-alanyl-D-alanine + UDP (R05032, EC 2.4.1.227). Catalysed by UDP-N-acetylglucosamine--N-acetylmuramyl-(pentapeptide) pyrophosphoryl-undecaprenol N-acetylglucosamine transferase: BBDE_1463.
  Sucrose <=> D-Glucose + D-Fructose. Sucrose + H2O <=> D-Fructose + D-Glucose (R00801, EC 3.2.1.10, 3.2.1.20, 3.2.1.26). Catalysed by oligo-1,6-glucosidase: BBDE_2088; alpha-glucosidase: BBDE_0101, BBDE_0597, BBDE_2068, BBDE_2070; beta-fructofuranosidase: BBDE_1523, BBDE_2039.
  Sucrose <=> D-Glucose 1-phosphate. Sucrose + Orthophosphate <=> D-Fructose + D-Glucose 1-phosphate (R00803, EC 2.4.1.7). Catalysed by sucrose phosphorylase: BBDE_0099.
  Sucrose <=> D-Fructose. Sucrose + Amylose <=> D-Fructose + Amylose (R01823, EC 2.4.1.4). Catalysed by amylosucrase: BBDE_0346.
  Cellobiose <=> D-Glucose. Cellobiose + H2O <=> 2 D-Glucose (R00306, EC 3.2.1.21). Catalysed by beta-glucosidase: BBDE_0196, BBDE_0208, BBDE_0487, BBDE_1572, BBDE_1586, BBDE_1590, BBDE_2020, BBDE_2081, BBDE_2119, BBDE_2120, BBDE_2122; beta-glucosidase: BBDE_0114, BBDE_0908.
  Cellobiose <=> D-Glucose 1-phosphate. Cellobiose + Orthophosphate <=> D-Glucose 1-phosphate + D-Glucose (R00952, EC 2.4.1.20). Catalysed by cellobiose phosphorylase: BBDE_1998.
  Cellulose <=> Cellodextrin. Cellulose + H2O <=> Cellulose + Cellodextrin (R11307, EC 3.2.1.4). Catalysed by endoglucanase: BBDE_2017, BBDE_2018.
  Cellodextrin <=> Cellobiose. Cellodextrin + (n-2) H2O <=> (n-2) D-Glucose + Cellobiose (R02887, EC 3.2.1.21). Catalysed by beta-glucosidase: BBDE_0196, BBDE_0208, BBDE_0487, BBDE_1572, BBDE_1586, BBDE_1590, BBDE_2020, BBDE_2081, BBDE_2119, BBDE_2120, BBDE_2122; beta-glucosidase: BBDE_0114, BBDE_0908.
  Cellodextrin <=> Cellobiose (R11308, EC 3.2.1.4). Catalysed by endoglucanase: BBDE_2017, BBDE_2018.
  1,3-beta-D-Glucan <=> D-Glucose. 1,3-beta-D-Glucan + H2O <=> D-Glucose + 1,3-beta-D-Glucan (R00308, EC 3.2.1.58). Catalysed by glucan 1,3-beta-glucosidase: BBDE_1592, BBDE_1593.
  beta-D-Glucoside <=> D-Glucose. beta-D-Glucoside + H2O <=> D-Glucose + ROH (R03527, EC 3.2.1.21). Catalysed by beta-glucosidase: BBDE_0196, BBDE_0208, BBDE_0487, BBDE_1572, BBDE_1586, BBDE_1590, BBDE_2020, BBDE_2081, BBDE_2119, BBDE_2120, BBDE_2122; beta-glucosidase: BBDE_0114, BBDE_0908.
  L-Arabinose <=> L-Ribulose (R01761, EC 5.3.1.4). Catalysed by L-arabinose isomerase: BBDE_1813.
  O-Succinyl-L-homoserine <=> 2-Oxobutanoate. O-Succinyl-L-homoserine + H2O <=> 2-Oxobutanoate + Succinate + Ammonia (R00999, EC 2.5.1.48). Catalysed by cystathionine gamma-synthase: BBDE_0642.
  O-Succinyl-L-homoserine <=> L-Homocysteine. O-Succinyl-L-homoserine + Hydrogen sulfide <=> L-Homocysteine + Succinate (R01288, EC 2.5.1.48). Catalysed by cystathionine gamma-synthase: BBDE_0642.
  (Indol-3-yl)acetamide <=> Indole-3-acetate. (Indol-3-yl)acetamide + H2O <=> Indole-3-acetate + Ammonia (R03096, EC 3.5.1.4). Catalysed by amidase: BBDE_2109.
  Nicotinate D-ribonucleotide <=> Nicotinate. Nicotinate D-ribonucleotide + Diphosphate + ADP + Orthophosphate <=> Nicotinate + 5-Phospho-alpha-D-ribose 1-diphosphate + ATP + H2O + H+ (R01724, EC 6.3.4.21). Catalysed by nicotinate phosphoribosyltransferase: BBDE_0314.
  Nicotinate <=> Nicotinamide. Nicotinamide + H2O <=> Nicotinate + Ammonia (R01268, EC 3.5.1.19). Catalysed by nicotinamidase/pyrazinamidase: BBDE_1069.
  Nicotinate D-ribonucleotide <=> Deamino-NAD+. Deamino-NAD+ + H2O <=> AMP + Nicotinate D-ribonucleotide (R03004, EC 3.6.1.22). Catalysed by NAD+ diphosphatase: BBDE_1713.
  Nicotinate D-ribonucleotide <=> Nicotinate D-ribonucleoside. Nicotinate D-ribonucleotide + H2O <=> Nicotinate D-ribonucleoside + Orthophosphate (R03346, EC 3.1.3.5). Catalysed by 5'-nucleotidase: BBDE_1187, BBDE_1648.
  NAD+ <=> NADP+. ATP + NAD+ <=> ADP + NADP+ (R00104, EC 2.7.1.23). Catalysed by NAD+ kinase: BBDE_1219.
  NAD+ <=> Nicotinamide. NAD+ + Histone N6-acetyl-L-lysine + H2O <=> Nicotinamide + Histone-L-lysine + O-Acetyl-ADP-ribose + H+ (R10633, EC 2.3.1.286). Catalysed by NAD-dependent protein deacetylase/lipoamidase: BBDE_2086.
  NAD+ <=> Nicotinamide. NAD+ + Protein N6-acetyl-L-lysine + H2O <=> Nicotinamide + Protein lysine + O-Acetyl-ADP-ribose + H+ (R10634, EC 2.3.1.286). Catalysed by NAD-dependent protein deacetylase/lipoamidase: BBDE_2086.
  NAD+ <=> NADP+. NADPH + NAD+ + H+ <=> NADP+ + NADH + H+ (R13176, EC 7.1.1.1). Catalysed by proton-translocating NAD(P)+ transhydrogenase subunit alpha: BBDE_1004, BBDE_1005; proton-translocating NAD(P)+ transhydrogenase subunit beta: BBDE_1006.
  dGDP <=> dGTP. dGTP + Pyruvate <=> dGDP + Phosphoenolpyruvate (R01858, EC 2.7.1.40). Catalysed by pyruvate kinase: BBDE_0864.
  dGDP <=> dGMP. ATP + dGMP <=> ADP + dGDP (R02090, EC 2.7.4.8). Catalysed by guanylate kinase: BBDE_0709.
  1,4-beta-D-Mannan <=> D-Mannose. 1,4-beta-D-Mannan + (n-1) H2O <=> n D-Mannose (R01332, EC 3.2.1.78). Catalysed by mannan endo-1,4-beta-mannosidase: BBDE_1360, BBDE_1997.
  L-Alanine <=> D-Alanine (R00401, EC 5.1.1.1). Catalysed by alanine racemase: BBDE_0648.
  Formyl-CoA <=> Oxalyl-CoA. Oxalyl-CoA <=> Formyl-CoA + CO2 (R01908, EC 4.1.1.8). Catalysed by oxalyl-CoA decarboxylase: BBDE_1853.
  Formyl-CoA + Oxalate <=> Oxalyl-CoA + Formate. Formyl-CoA + Oxalate <=> Formate + Oxalyl-CoA (R07290, EC 2.8.3.16). Catalysed by formyl-CoA transferase: BBDE_1851.
  4-Guanidinobutanamide <=> 4-Guanidinobutanoate. 4-Guanidinobutanamide + H2O <=> 4-Guanidinobutanoate + Ammonia (R03180, EC 3.5.1.4). Catalysed by amidase: BBDE_2109.
  Indole <=> L-Tryptophan. L-Serine + Indole <=> L-Tryptophan + H2O (R00674, EC 4.2.1.20). Catalysed by tryptophan synthase alpha chain: BBDE_1137; tryptophan synthase beta chain: BBDE_1138.
  Pyridoxamine phosphate <=> Pyridoxamine. ATP + Pyridoxamine <=> ADP + Pyridoxamine phosphate (R02493, EC 2.7.1.35). Catalysed by pyridoxine kinase: BBDE_0773.

This pathway is Metabolic pathways - Bifidobacterium dentium JCM 1195 = DSM 20436.
KEGG pathway bdn01100
